One subsystem of Lactobacillus_coryniformis_subsp_coryniformis_CECT_5711 (opencobra/cobratoolbox), a genome-scale metabolic model of Loigolactobacillus coryniformis: 12 reactions and 17 genes.

1. arabinose-5-phosphate isomerase, EC 5.3.1.13
   D-ribulose 5-phosphate(2-) ⇌ D-Arabinose 5-phosphate  (cytosol)
   Genes: g.25201.CDS.633 or g.25201.CDS.214

2. L-arabinitol:NADP oxidoreductase
   L-arabinitol + Nicotinamide adenine dinucleotide phosphate ⇌ L-arabinose + proton + Nicotinamide adenine dinucleotide phosphate - reduced  (cytosol)
   Genes: g.25201.CDS.401 or g.25201.CDS.1621 or g.25201.CDS.1978 or g.25201.CDS.1888 or g.25201.CDS.1512

3. L-arabinose isomerase, EC 5.3.1.4, 5.3.1.5
   L-arabinose ⇌ L-Ribulose  (cytosol)
   Genes: g.25201.CDS.2670

4. 2-dehydro-3-deoxygluconokinase, EC 2.7.1.178, 2.7.1.45
   2-Dehydro-3-deoxy-D-gluconate + ATP → 2-Dehydro-3-deoxy-D-gluconate 6-phosphate + ADP + proton  (cytosol)
   Genes: g.25201.CDS.513

5. D ribose aldose ketose isomerase
   D-ribose ⇌ D-ribulose  (cytosol)
   Genes: g.25201.CDS.739

6. glucuronate isomerase (D-glucuronate), EC 5.3.1.12
   D-glucuronate ⇌ D-Fructuronate  (cytosol)
   Genes: g.25201.CDS.2496

7. glucuronate isomerase (D-galacturonate), EC 5.3.1.12
   D-Galacturonate ⇌ D-Tagaturonate  (cytosol)
   Genes: g.25201.CDS.2496

8. Lacaldehyde reductase (R-propane-1,2-diol forming), NADPH
   proton + (R)-lactaldehyde + Nicotinamide adenine dinucleotide phosphate - reduced ⇌ (R)-propane-1,2-diol + Nicotinamide adenine dinucleotide phosphate  (cytosol)
   Genes: g.25201.CDS.762

9. L-ribulose-5-phosphate 3-epimerase
   L-Ribulose 5-phosphate ⇌ L-Xylulose 5-phosphate  (cytosol)
   Genes: g.25201.CDS.2488

10. Rhamnulokinase
   ATP + L-xylulose ⇌ ADP + proton + L-Xylulose 1-phosphate  (cytosol)
   Genes: g.25201.CDS.613

11. Rhamnulose-1-phosphate aldolase (xylulose-1-phosphate)
   L-Xylulose 1-phosphate → Dihydroxyacetone phosphate + glycolaldehyde  (cytosol)
   Genes: g.25201.CDS.1995

12. xylose isomerase, EC 5.3.1.5
   aldehydo-D-xylose ⇌ D-xylulose  (cytosol)
   Genes: g.25201.CDS.523 or g.25201.CDS.1727

Subsystem: Pentose and glucuronate interconversions